# Cardiolipin Biosynthesis CL(18:2(9Z,12Z)/18:0/20:5(5Z,8Z,11Z,14Z,17Z)/22:6(4Z,7Z,10Z,13Z,16Z,19Z)) (SMP0217343)

Organism: Homo sapiens
Category: Metabolite Pathway / Metabolic

## Summary
Cardiolipin (CL) is an important component of the inner mitochondrial membrane where it constitutes about 20% of the total lipid composition. It is essential for the optimal function of numerous enzymes that are involved in mitochondrial energy metabolism (Wikipedia). Cardiolipin biosynthesis occurs mainly in the mitochondria, but there also exists an alternative synthesis route for CDP-diacylglycerol that takes place in the endoplasmic reticulum. This second route may supplement this pathway. All membrane-localized enzymes are coloured dark green in the image. First, dihydroxyacetone phosphate (or glycerone phosphate) from glycolysis is used by the cytosolic enzyme glycerol-3-phosphate dehydrogenase [NAD(+)] to synthesize sn-glycerol 3-phosphate. Second, the mitochondrial outer membrane enzyme glycerol-3-phosphate acyltransferase esterifies an acyl-group to the sn-1 position of sn-glycerol 3-phosphate to form 1-acyl-sn-glycerol 3-phosphate (lysophosphatidic acid or LPA). Third, the enzyme 1-acyl-sn-glycerol-3-phosphate acyltransferase converts LPA into phosphatidic acid (PA or 1,2-diacyl-sn-glycerol 3-phosphate) by esterifying an acyl-group to the sn-2 position of the glycerol backbone. PA is then transferred to the inner mitochondrial membrane to continue cardiolipin synthesis. Fourth, magnesium-dependent phosphatidate cytidylyltransferase catalyzes the conversion of PA into CDP-diacylglycerol. Fifth, CDP-diacylglycerol--glycerol-3-phosphate 3-phosphatidyltransferase synthesizes phosphatidylglycerophosphate (PGP). Sixth, phosphatidylglycerophosphatase and protein-tyrosine phosphatase dephosphorylates PGP to form phosphatidylglycerol (PG). Last, cardiolipin synthase catalyzes the synthesis of cardiolipin by transferring a phosphatidyl group from a second CDP-diacylglycerol to PG. It requires a divalent metal cation cofactor.

## References
PMID 16678169, PMID 21173190, PMID 22409430, PMID 18238778, PMID 16460752, PMID 24549054, PMID 7772607, PMID 14702039, PMID 17974005